Prevotella copri CB7 DSM 18205 (petemeng/metagenomics-best-practices): Pentose phosphate pathway
Organism: Segatella copri DSM 18205
11 reactions and 19 genes.
The model file names no subsystems; reactions are grouped by the subsystem or pathway that their identifiers have in BiGG, VMH, KEGG or MetaCyc, so a group may be only a fragment of its pathway.

1. 2-Deoxy-D-ribose-5-phosphate acetaldehyde-lyase (DRPAr), EC 4.1.2.4
   2-deoxy-D-ribose 5-phosphate(2-) <=> Acetaldehyde + Glyceraldehyde 3-phosphate  (cytosol)
   Genes: 537011.5.peg.4972 or 537011.5.peg.897

2. 2-dehydro-3-deoxy-D-gluconate-6-phosphate (EDA_R), EC 4.1.2.14
   2-Dehydro-3-deoxy-D-gluconate 6-phosphate <=> Glyceraldehyde 3-phosphate + Pyruvate  (cytosol)
   Genes: 537011.5.peg.2184 or 537011.5.peg.3010

3. Transaldolase (TALA), EC 2.2.1.2
   Glyceraldehyde 3-phosphate + Sedoheptulose 7-phosphate <=> D-Erythrose 4-phosphate + D-Fructose 6-phosphate  (cytosol)

4. Sedoheptulose 1,7-bisphosphate D-glyceraldehyde-3-phosphate-lyase (FBA3), EC 4.1.2.13
   Sedoheptulose 1,7-bisphosphate <=> Dihydroxyacetone phosphate + D-Erythrose 4-phosphate  (cytosol)
   Genes: (537011.5.peg.1718 and 537011.5.peg.1719) or 537011.5.peg.4869

5. Transketolase (TKT2), EC 2.2.1.1
   D-Erythrose 4-phosphate + D-xylulose 5-phosphate(2-) <=> D-Fructose 6-phosphate + Glyceraldehyde 3-phosphate  (cytosol)
   Genes: 537011.5.peg.2552 or 537011.5.peg.3174

6. Transketolase (TKT1), EC 2.2.1.1
   alpha-D-Ribose 5-phosphate + D-xylulose 5-phosphate(2-) <=> Glyceraldehyde 3-phosphate + Sedoheptulose 7-phosphate  (cytosol)
   Genes: 537011.5.peg.2552 or 537011.5.peg.3174

7. ATPSedoheptulose 7-phosphate 1-phosphotransferase (PFK_3), EC 2.7.1.11
   ATP + Sedoheptulose 7-phosphate => ADP + H+ + Sedoheptulose 1,7-bisphosphate  (cytosol)
   Genes: 537011.5.peg.2349 or 537011.5.peg.3241

8. alpha-D-Glucose 6-phosphate ketol-isomerase (G6PI), EC 5.3.1.9
   D-Glucose 6-phosphate <=> beta-D-glucose 6-phosphate  (cytosol)
   Genes: 537011.5.peg.3539 or 537011.5.peg.40

9. D-Ribulokinase (RBK_D), EC 2.7.1.47
   ATP + D-ribulose => ADP + H+ + D-ribulose 5-phosphate(2-)  (cytosol)
   Genes: 537011.5.peg.2550 or 537011.5.peg.3172

10. Ribulose 5-Phosphate 3-Epimerase (RPE), EC 5.1.3.1
   D-ribulose 5-phosphate(2-) <=> D-xylulose 5-phosphate(2-)  (cytosol)
   Genes: 537011.5.peg.2756 or 537011.5.peg.392

11. Ribose-5-Phosphate Isomerase (RPI), EC 5.3.1.6
   alpha-D-Ribose 5-phosphate <=> D-ribulose 5-phosphate(2-)  (cytosol)
   Genes: 537011.5.peg.2553 or 537011.5.peg.3175